Cardiolipin Biosynthesis CL(20:4(5Z,8Z,11Z,14Z)/16:1(9Z)/22:5(7Z,10Z,13Z,16Z,19Z)/16:0) (SMP0316540)

Organism: Mus musculus
Category: Metabolite Pathway / Metabolic

Description
Cardiolipin (CL) is an important component of the inner mitochondrial membrane where it constitutes about 20% of the total lipid composition. It is essential for the optimal function of numerous enzymes that are involved in mitochondrial energy metabolism (Wikipedia). Cardiolipin biosynthesis occurs mainly in the mitochondria, but there also exists an alternative synthesis route for CDP-diacylglycerol that takes place in the endoplasmic reticulum. This second route may supplement this pathway. All membrane-localized enzymes are coloured dark green in the image. First, dihydroxyacetone phosphate (or glycerone phosphate) from glycolysis is used by the cytosolic enzyme glycerol-3-phosphate dehydrogenase [NAD(+)] to synthesize sn-glycerol 3-phosphate. Second, the mitochondrial outer membrane enzyme glycerol-3-phosphate acyltransferase esterifies an acyl-group to the sn-1 position of sn-glycerol 3-phosphate to form 1-acyl-sn-glycerol 3-phosphate (lysophosphatidic acid or LPA). Third, the enzyme 1-acyl-sn-glycerol-3-phosphate acyltransferase converts LPA into phosphatidic acid (PA or 1,2-diacyl-sn-glycerol 3-phosphate) by esterifying an acyl-group to the sn-2 position of the glycerol backbone. PA is then transferred to the inner mitochondrial membrane to continue cardiolipin synthesis. Fourth, magnesium-dependent phosphatidate cytidylyltransferase catalyzes the conversion of PA into CDP-diacylglycerol. Fifth, CDP-diacylglycerol--glycerol-3-phosphate 3-phosphatidyltransferase synthesizes phosphatidylglycerophosphate (PGP). Sixth, phosphatidylglycerophosphatase and protein-tyrosine phosphatase dephosphorylates PGP to form phosphatidylglycerol (PG). Last, cardiolipin synthase catalyzes the synthesis of cardiolipin by transferring a phosphatidyl group from a second CDP-diacylglycerol to PG. It requires a divalent metal cation cofactor.

Proteins
Glycerol-3-phosphate dehydrogenase [NAD(+)], cytoplasmic (Gpd1, P13707); Glycerol-3-phosphate dehydrogenase [NAD(+)], cytoplasmic (Gpd1, Q5DTS5); 1-Acyl-sn-glycerol-3-phosphate acyltransferase epsilon (Agpat5, Q9D1E8); 1-acyl-sn-glycerol-3-phosphate acyltransferase epsilon (Agpat5, Q8CGN6); Phosphatidate cytidylyltransferase 2 (Cds2, Q99L43); Phosphatidate cytidylyltransferase 2 (Cds2, Q6NSU1); CDP-diacylglycerol--glycerol-3-phosphate 3-phosphatidyltransferase, mitochondrial (Pgs1, Q8BHF7); CDP-diacylglycerol--glycerol-3-phosphate 3-phosphatidyltransferase, mitochondrial (Pgs1, Q8R4R7); Phosphatidylglycerophosphatase and protein-tyrosine phosphatase 1 (Ptpmt1, Q66GT5); Phosphatidylglycerophosphatase and protein-tyrosine phosphatase 1 (Ptpmt1, Q9D622); Glycerol-3-phosphate acyltransferase; Cardiolipin synthase

Genes in the diagram
Gpam, Crls1

Metabolites
Arachidonyl-CoA; CDP-DG(20:4(5Z,8Z,11Z,14Z)/16:1(9Z)); CDP-DG(22:5(7Z,10Z,13Z,16Z,19Z)/16:0); Coenzyme A; Cytidine monophosphate; Cytidine triphosphate; Dihydroxyacetone phosphate; Glycerol 3-phosphate; Hydrogen Ion; LysoPA(20:4(5Z,8Z,11Z,14Z)/0:0); NAD; NADH; PA(20:4(5Z,8Z,11Z,14Z)/16:1(9Z)); Palmitoleyl-CoA; PG(16:0/16:0); PGP(20:4(5Z,8Z,11Z,14Z)/16:1(9Z)); Phosphate; Pyrophosphate; Water

Reactions among these elements
1. Dihydroxyacetone phosphate + NADH => Glycerol 3-phosphate + NAD; catalyst: Glycerol-3-phosphate dehydrogenase [NAD(+)], cytoplasmic (Gpd1)
2. Arachidonyl-CoA + Glycerol 3-phosphate => Coenzyme A + LysoPA(20:4(5Z,8Z,11Z,14Z)/0:0); catalyst: Glycerol-3-phosphate acyltransferase (Gpam)
3. LysoPA(20:4(5Z,8Z,11Z,14Z)/0:0) + Palmitoleyl-CoA => PA(20:4(5Z,8Z,11Z,14Z)/16:1(9Z)) + Coenzyme A; catalyst: 1-Acyl-sn-glycerol-3-phosphate acyltransferase epsilon (Agpat5)
4. Cytidine triphosphate + PA(20:4(5Z,8Z,11Z,14Z)/16:1(9Z)) => Pyrophosphate + CDP-DG(20:4(5Z,8Z,11Z,14Z)/16:1(9Z)); catalyst: Phosphatidate cytidylyltransferase 2 (Cds2)
5. CDP-DG(20:4(5Z,8Z,11Z,14Z)/16:1(9Z)) + Glycerol 3-phosphate => PGP(20:4(5Z,8Z,11Z,14Z)/16:1(9Z)) + Cytidine monophosphate; catalyst: CDP-diacylglycerol--glycerol-3-phosphate 3-phosphatidyltransferase, mitochondrial (Pgs1)

References
PMID 3027100, PMID 3755721, PMID 3015943, PMID 1721057, PMID 16682971, PMID 16141072